Beta oxidation of phytanic acid (peroxisomal) in Homo sapiens
Subsystem of blankName (saracardoso/Metabolic_Models), a genome-scale metabolic model of Homo sapiens. It holds 21 reactions and 24 genes.

1. MAR03480, EC 6.2.1.24
   AMP + phytanoyl-CoA + PPi ⇌ ATP + CoA + phytanic acid  (cytosol)
   Genes: SLC27A2
   Evidence: PMID 11356164, 11356164

2. MAR03482, EC 6.2.1.24
   AMP + phytanoyl-CoA + PPi → ATP + CoA + phytanic acid  (peroxisome)
   Genes: SLC27A2
   Evidence: PMID 11356164, 11356164, 10198260 Closed in the default model.

3. MAR03484, EC 1.14.11.18
   AKG + O2 + phytanoyl-CoA → 2-hydroxyphytanoyl-CoA + CO2 + succinate  (peroxisome)
   Genes: PHYH
   Evidence: PMID 8954107, 8954107, 16186124, 11555634

4. MAR03486, EC 4.1.-.-
   2-hydroxyphytanoyl-CoA → 2(S)-pristanal + formyl-CoA  (peroxisome)
   Genes: HACL1 or KRTAP11-1
   Evidence: PMID 10468558, 10468558, 9166898

5. MAR03488, EC 1.14.11.18
   2(S)-pristanal + H2O + NAD+ → (2R,6S,10S)-pristanate + 2 H+ + NADH  (peroxisome)
   Genes: PHYH
   Evidence: PMID 9662422, 9662422, 11356164, 11356164

6. MAR03489, EC 6.2.1.3
   (2R,6S,10S)-pristanate + ATP + CoA ⇌ (2S)-pristanoyl-CoA + AMP + PPi  (peroxisome)
   Genes: ACSL4 or ACSBG1 or ACOT2 or ACSL3 or ACSBG2 or SLC27A2 or ACSL1 or ACSL6 or ACOT4 or ACSL5 or MEIKIN
   Evidence: PMID 11356164, 11356164

7. MAR03498, EC 1.3.3.6
   (2S)-pristanoyl-CoA + O2 → H2O2 + trans-2,3-dehydropristanoyl-CoA  (peroxisome)
   Genes: ACOX3 or ACOX1
   Evidence: PMID 11356164, 9271077, 11356164, 8387517, 8943006, 15599942

8. MAR03501, EC 4.2.1.17
   H2O + trans-2,3-dehydropristanoyl-CoA → 3-hydroxypristanoyl-CoA  (peroxisome)
   Genes: HADHA and EHHADH and ECI1 and ECI2
   Evidence: PMID 11060359, 16385454, 8902629, 9089413

9. MAR03503, EC 1.1.1.35, 1.1.1.211
   3-hydroxypristanoyl-CoA + NAD+ → 3-ketopristanoyl-CoA + H+ + NADH  (peroxisome)
   Genes: ACAA1 and EHHADH and HSD17B4
   Evidence: PMID 11060359, 16385454, 8902629, 9089413

10. MAR03505, EC 2.3.1.154
   3-ketopristanoyl-CoA + CoA → 4,8,12-trimethyltridecanoyl-CoA + propanoyl-CoA  (peroxisome)
   Genes: ACAA1 and MYO5B
   Evidence: PMID 10706581, 16685654

11. MAR03506, EC 1.3.3.6
   4,8,12-trimethyltridecanoyl-CoA + O2 → (4R,8R,12R)-trimethyl-(2E)-tridecenoyl-CoA + H2O2  (peroxisome)
   Genes: ACOX3 or ACOX1
   Evidence: PMID 11356164, 9271077, 11356164, 9271077, 9469587

12. MAR03508, EC 4.2.1.17
   (4R,8R,12R)-trimethyl-(2E)-tridecenoyl-CoA + H2O → 3(R)-hydroxy-(4R,8R,12R)-trimethyl-tridecanoyl-CoA  (peroxisome)
   Genes: HADHA and EHHADH and ECI1 and ECI2
   Evidence: PMID 11060359, 11060359

13. MAR03509, EC 1.1.1.35, 1.1.1.211
   3(R)-hydroxy-(4R,8R,12R)-trimethyl-tridecanoyl-CoA + NAD+ → 3-oxo-(4R,8R,12R)-trimethyl-tridecanoyl-CoA + H+ + NADH  (peroxisome)
   Genes: ACAA1 and EHHADH and HSD17B4
   Evidence: PMID 11060359, 11060359

14. MAR03510, EC 2.3.1.16
   3-oxo-(4R,8R,12R)-trimethyl-tridecanoyl-CoA + CoA → (2R,6R,10R)-trimethyl-hendecanoyl-CoA + acetyl-CoA  (peroxisome)
   Genes: ACAA1 and MYO5B
   Evidence: PMID 11060359, 11060359

15. MAR03511, EC 5.1.99.4
   (2R,6R,10R)-trimethyl-hendecanoyl-CoA → (2S,6R,10R)-trimethyl-hendecanoyl-CoA  (peroxisome)
   Genes: AMACR
   Evidence: PMID 11060359, 11060359

16. MAR03512, EC 1.3.3.6
   (2S,6R,10R)-trimethyl-hendecanoyl-CoA + O2 → (2S,6R,10R)-trimethyl-(2E)-hendecenoyl-CoA + H2O2  (peroxisome)
   Genes: ACOX3 or ACOX1
   Evidence: PMID 11356164, 9271077, 11356164, 9271077

17. MAR03513, EC 4.2.1.17
   (2S,6R,10R)-trimethyl-(2E)-hendecenoyl-CoA + H2O → 3(R)-hydroxy-(2S,6R,10)-trimethyl-hendecanoyl-CoA  (peroxisome)
   Genes: HADHA and EHHADH and ECI1 and ECI2
   Evidence: PMID 11060359, 11060359

18. MAR03514, EC 1.1.1.35, 1.1.1.211
   3(R)-hydroxy-(2S,6R,10)-trimethyl-hendecanoyl-CoA + NAD+ → 3-oxo-(2S,6R,10R)-trimethyl-hendecanoyl-CoA + H+ + NADH  (peroxisome)
   Genes: ACAA1 and EHHADH and HSD17B4
   Evidence: PMID 11060359, 11060359

19. MAR03515, EC 2.3.1.154
   3-oxo-(2S,6R,10R)-trimethyl-hendecanoyl-CoA + CoA → 4(R),8-dimethyl-nonanoyl-CoA + propanoyl-CoA  (peroxisome)
   Genes: ACAA1 and MYO5B
   Evidence: PMID 11060359, 11060359

20. MAR03491, EC 5.1.99.4
   (2R)-pristanoyl-CoA → (2S)-pristanoyl-CoA  (peroxisome)
   Genes: AMACR
   Evidence: PMID 11060344, 11060359, 7649182 Closed in the default model.

21. MAR03493, EC 6.2.1.-
   (2R)-pristanoyl-CoA + AMP + PPi → ATP + CoA + pristanic acid  (peroxisome)
   Genes: SLC27A2
   Evidence: PMID 11356164, 11356164, 10198260 Closed in the default model.

Genes: SLC27A2, PHYH, HACL1, KRTAP11-1, ACSL4, ACSBG1, ACOT2, ACSL3, ACSBG2, ACSL1, ACSL6, ACOT4, ACSL5, MEIKIN, AMACR, ACOX3, ACOX1, HADHA, EHHADH, ECI1, ECI2, ACAA1, HSD17B4, MYO5B